Path2Models BMID000000140818: Fatty acid biosynthesis
Organism: Bacillus cereus (strain Q1)
43 reactions and 28 genes.
The model assigns no subsystems; reactions are grouped by the KEGG pathway of their KEGG reaction, so a group may be only a fragment of its pathway. Arrows are two-way because the pipeline did not curate directions.

1. R07765, EC 1.3.1.93
   H(+) + NADH(2-) + (2E)-Octadecenoyl-[acp] <=> Octadecanoyl-[acyl-carrier protein] + NAD(+)  (intracellular)
   Genes: BCQ_1284
   KEGG R07765

2. Hexadecanoyl-[acyl-carrier protein]:malonyl-CoA C-acyltransferase(decarboxylating, oxoacyl- and enoyl-reducing), EC 1.3.1.9, 2.3.1.86
   H(+) + NADH(2-) + trans-Hexadec-2-enoyl-[acp] <=> NAD(+) + palmitoyl-[acyl-carrier protein]  (intracellular)
   Genes: BCQ_1284
   KEGG R04969

3. R07762, EC 2.3.1.179, 2.3.1.199, 2.3.1.41
   CO(2) + 3-Oxostearoyl-[acp] + holo-[acyl-carrier protein] <=> carboxyacetyl-[acyl-carrier protein] + palmitoyl-[acyl-carrier protein]  (intracellular)
   Genes: BCQ_1241
   KEGG R07762

4. Hexadecanoyl-[acyl-carrier protein:malonyl-CoA C-acyltransferase(decarboxylating, oxoacyl- and enoyl-reducing and thioester-hydrolysing), EC 1.3.1.10, 2.3.1.85
   H(+) + trans-Hexadec-2-enoyl-[acp] + NADPH <=> NADP(+) + palmitoyl-[acyl-carrier protein]  (intracellular)
   Genes: BCQ_1284
   KEGG R04970

5. R07763, EC 1.1.1.100
   H(+) + 3-Oxostearoyl-[acp] + NADPH <=> 3-Hydroxyoctadecanoyl-[acp] + NADP(+)  (intracellular)
   Genes: BCQ_0195 or BCQ_1949 or BCQ_3139 or BCQ_3193 or BCQ_3349 or BCQ_3572 or BCQ_3636 or BCQ_4432
   KEGG R07763

6. R07764, EC 4.2.1.134
   H2O + (2E)-Octadecenoyl-[acp] <=> 3-Hydroxyoctadecanoyl-[acp]  (intracellular)
   Genes: BCQ_2735 or BCQ_5117
   KEGG R07764

7. (3R)-3-Hydroxypalmitoyl-[acyl-carrier-protein]:NADP+ oxidoreductase, EC 1.1.1.100, 2.3.1.85, 2.3.1.86
   H(+) + 3-oxopalmitoyl-[acyl-carrier protein] + NADPH <=> (3R)-3-Hydroxypalmitoyl-[acyl-carrier protein] + NADP(+)  (intracellular)
   Genes: BCQ_0195 or BCQ_1949 or BCQ_3139 or BCQ_3193 or BCQ_3349 or BCQ_3572 or BCQ_3636 or BCQ_4432
   KEGG R04543

8. (3R)-3-Hydroxypalmitoyl-[acyl-carrier-protein] hydro-lyase, EC 2.3.1.85, 2.3.1.86, 4.2.1.59, 4.2.1.61
   H2O + trans-Hexadec-2-enoyl-[acp] <=> (3R)-3-Hydroxypalmitoyl-[acyl-carrier protein]  (intracellular)
   Genes: BCQ_2735 or BCQ_5117
   KEGG R04544

9. (3R)-3-Hydroxytetradecanoyl-[acyl-carrier-protein]:NADP+ oxidoreductase, EC 1.1.1.100, 2.3.1.85, 2.3.1.86
   H(+) + 3-Oxotetradecanoyl-[acp] + NADPH <=> (3R)-3-Hydroxytetradecanoyl-[acyl-carrier protein] + NADP(+)  (intracellular)
   Genes: BCQ_0195 or BCQ_1949 or BCQ_3139 or BCQ_3193 or BCQ_3349 or BCQ_3572 or BCQ_3636 or BCQ_4432
   KEGG R04566

10. (3R)-3-Hydroxypalmitoyl-[acyl-carrier-protein] hydro-lyase, EC 2.3.1.85, 2.3.1.86, 4.2.1.59, 4.2.1.61
   H2O + trans-Tetradec-2-enoyl-[acp] <=> (3R)-3-Hydroxytetradecanoyl-[acyl-carrier protein]  (intracellular)
   Genes: BCQ_2735 or BCQ_5117
   KEGG R04568

11. (3R)-3-Hydroxydodecanoyl-[acyl-carrier-protein]:NADP+ oxidoreductase, EC 1.1.1.100, 2.3.1.85, 2.3.1.86
   H(+) + 3-Oxododecanoyl-[acp] + NADPH <=> (R)-3-Hydroxydodecanoyl-[acp] + NADP(+)  (intracellular)
   Genes: BCQ_0195 or BCQ_1949 or BCQ_3139 or BCQ_3193 or BCQ_3349 or BCQ_3572 or BCQ_3636 or BCQ_4432
   KEGG R04964

12. (3R)-3-Hydroxybutanoyl-[acyl-carrier-protein] hydro-lyase, EC 2.3.1.85, 2.3.1.86, 4.2.1.58, 4.2.1.59, 4.2.1.60, 4.2.1.61
   H2O + trans-Dodec-2-enoyl-[acp] <=> (R)-3-Hydroxydodecanoyl-[acp]  (intracellular)
   Genes: BCQ_2735 or BCQ_5117
   KEGG R04965

13. (3R)-3-Hydroxydecanoyl-[acyl-carrier-protein]:NADP+ oxidoreductase, EC 1.1.1.100, 2.3.1.85, 2.3.1.86
   H(+) + 3-Oxodecanoyl-[acp] + NADPH <=> (3R)-3-Hydroxydecanoyl-[acyl-carrier protein] + NADP(+)  (intracellular)
   Genes: BCQ_0195 or BCQ_1949 or BCQ_3139 or BCQ_3193 or BCQ_3349 or BCQ_3572 or BCQ_3636 or BCQ_4432
   KEGG R04534

14. (3R)-3-Hydroxybutanoyl-[acyl-carrier-protein] hydro-lyase, EC 2.3.1.85, 2.3.1.86, 4.2.1.58, 4.2.1.59, 4.2.1.60, 4.2.1.61
   H2O + trans-Dec-2-enoyl-[acp] <=> (3R)-3-Hydroxydecanoyl-[acyl-carrier protein]  (intracellular)
   Genes: BCQ_2735 or BCQ_5117
   KEGG R04535

15. (3R)-3-Hydroxyoctanoyl-[acyl-carrier-protein]:NADP+ oxidoreductase, EC 1.1.1.100, 2.3.1.85, 2.3.1.86
   H(+) + 3-Oxooctanoyl-[acp] + NADPH <=> (3R)-3-Hydroxyoctanoyl-[acyl-carrier protein] + NADP(+)  (intracellular)
   Genes: BCQ_0195 or BCQ_1949 or BCQ_3139 or BCQ_3193 or BCQ_3349 or BCQ_3572 or BCQ_3636 or BCQ_4432
   KEGG R04536

16. (3R)-3-Hydroxybutanoyl-[acyl-carrier-protein] hydro-lyase, EC 2.3.1.85, 2.3.1.86, 4.2.1.58, 4.2.1.59, 4.2.1.61
   H2O + trans-Oct-2-enoyl-[acp] <=> (3R)-3-Hydroxyoctanoyl-[acyl-carrier protein]  (intracellular)
   Genes: BCQ_2735 or BCQ_5117
   KEGG R04537

17. (3R)-3-Hydroxyhexanoyl-[acyl-carrier-protein]:NADP+ oxidoreductase, EC 1.1.1.100, 2.3.1.85, 2.3.1.86
   H(+) + 3-Oxohexanoyl-[acp] + NADPH <=> (R)-3-Hydroxyhexanoyl-[acp] + NADP(+)  (intracellular)
   Genes: BCQ_0195 or BCQ_1949 or BCQ_3139 or BCQ_3193 or BCQ_3349 or BCQ_3572 or BCQ_3636 or BCQ_4432
   KEGG R04953

18. (3R)-3-Hydroxybutanoyl-[acyl-carrier-protein] hydro-lyase, EC 2.3.1.85, 2.3.1.86, 4.2.1.58, 4.2.1.59
   H2O + trans-Hex-2-enoyl-[acp] <=> (R)-3-Hydroxyhexanoyl-[acp]  (intracellular)
   Genes: BCQ_2735 or BCQ_5117
   KEGG R04954

19. (3R)-3-Hydroxybutanoyl-[acyl-carrier protein]:NADP+ oxidoreductase, EC 1.1.1.100, 2.3.1.85, 2.3.1.86
   H(+) + acetoacetyl-[acyl-carrier protein] + NADPH <=> NADP(+) + (3R)-3-Hydroxybutanoyl-[acyl-carrier protein]  (intracellular)
   Genes: BCQ_0195 or BCQ_1949 or BCQ_3139 or BCQ_3193 or BCQ_3349 or BCQ_3572 or BCQ_3636 or BCQ_4432
   KEGG R04533

20. (3R)-3-Hydroxybutanoyl-[acyl-carrier-protein] hydro-lyase, EC 4.2.1.58, 4.2.1.59
   H2O + But-2-enoyl-[acyl-carrier protein] <=> (3R)-3-Hydroxybutanoyl-[acyl-carrier protein]  (intracellular)
   Genes: BCQ_2735 or BCQ_5117
   KEGG R04428

21. Tetradecanoyl-[acyl-carrier protein]:malonyl-CoA C-acyltransferase(decarboxylating, oxoacyl- and enoyl-reducing and thioester-hydrolysing), EC 1.3.1.10, 2.3.1.85
   H(+) + trans-Tetradec-2-enoyl-[acp] + NADPH <=> NADP(+) + myristoyl-[acyl-carrier protein]  (intracellular)
   Genes: BCQ_1284
   KEGG R04967

22. Tetradecanoyl-[acyl-carrier protein]:malonyl-[acyl-carrier-protein] C-acyltransferase (decarboxylating), EC 2.3.1.179, 2.3.1.180, 2.3.1.41, 2.3.1.85, 2.3.1.86
   CO(2) + 3-oxopalmitoyl-[acyl-carrier protein] + holo-[acyl-carrier protein] <=> carboxyacetyl-[acyl-carrier protein] + myristoyl-[acyl-carrier protein]  (intracellular)
   Genes: BCQ_1241
   KEGG R04968

23. Acyl-[acyl-carrier-protein]:malonyl-[acyl-carrier-protein] C-acyltransferase (decarboxylating), EC 2.3.1.179, 2.3.1.180, 2.3.1.41, 2.3.1.85, 2.3.1.86
   acetyl-[acyl-carrier protein] + carboxyacetyl-[acyl-carrier protein] <=> acetoacetyl-[acyl-carrier protein] + CO(2) + holo-[acyl-carrier protein]  (intracellular)
   Genes: BCQ_1240 or BCQ_1835 or BCQ_1241
   KEGG R04355

24. acetyl-CoA:[acyl-carrier-protein] S-acetyltransferase, EC 2.3.1.179, 2.3.1.180, 2.3.1.38, 2.3.1.41, 2.3.1.85, 2.3.1.86
   CoA + acetyl-[acyl-carrier protein] <=> acetyl-CoA(4-) + holo-[acyl-carrier protein]  (intracellular)
   Genes: BCQ_1240 or BCQ_1835
   KEGG R01624

25. dodecanoyl-[acyl-carrier-protein]:malonyl-[acyl-carrier-protein] C-acyltransferase (decarboxylating), EC 2.3.1.179, 2.3.1.180, 2.3.1.41, 2.3.1.85, 2.3.1.86
   CO(2) + 3-Oxotetradecanoyl-[acp] + holo-[acyl-carrier protein] <=> carboxyacetyl-[acyl-carrier protein] + a dodecanoyl-[acp]  (intracellular)
   Genes: BCQ_1241
   KEGG R04726

26. Dodecanoyl-[acyl-carrier protein]:malonyl-CoA C-acyltransferase(decarboxylating, oxoacyl- and enoyl-reducing), EC 1.3.1.9, 2.3.1.86
   H(+) + NADH(2-) + trans-Dodec-2-enoyl-[acp] <=> a dodecanoyl-[acp] + NAD(+)  (intracellular)
   Genes: BCQ_1284
   KEGG R04724

27. Dodecanoyl-[acyl-carrier protein]: malonyl-CoA C-acyltransferase(decarboxylating, oxoacyl- and enoyl-reducing and thioester-hydrolysing), EC 1.3.1.10, 2.3.1.85
   H(+) + trans-Dodec-2-enoyl-[acp] + NADPH <=> NADP(+) + a dodecanoyl-[acp]  (intracellular)
   Genes: BCQ_1284
   KEGG R04725

28. Decanoyl-[acyl-carrier protein]:malonyl-CoA C-acyltransferase(decarboxylating, oxoacyl- and enoyl-reducing and thioester-hydrolysing), EC 1.3.1.10, 2.3.1.85
   H(+) + trans-Dec-2-enoyl-[acp] + NADPH <=> decanoyl-[acyl-carrier protein] + NADP(+)  (intracellular)
   Genes: BCQ_1284
   KEGG R04962

29. Decanoyl-[acyl-carrier protein]:malonyl-[acyl-carrier-protein] C-acyltransferase (decarboxylating), EC 2.3.1.179, 2.3.1.180, 2.3.1.41, 2.3.1.85, 2.3.1.86
   CO(2) + 3-Oxododecanoyl-[acp] + holo-[acyl-carrier protein] <=> decanoyl-[acyl-carrier protein] + carboxyacetyl-[acyl-carrier protein]  (intracellular)
   Genes: BCQ_1241
   KEGG R04963

30. Decanoyl-[acyl-carrier protein]:malonyl-CoA C-acyltransferase(decarboxylating, oxoacyl- and enoyl-reducing), EC 1.3.1.9, 2.3.1.86
   H(+) + NADH(2-) + trans-Dec-2-enoyl-[acp] <=> decanoyl-[acyl-carrier protein] + NAD(+)  (intracellular)
   Genes: BCQ_1284
   KEGG R04961

31. Tetradecanoyl-[acyl-carrier protein]:malonyl-CoA C-acyltransferase(decarboxylating, oxoacyl- and enoyl-reducing), EC 1.3.1.9, 2.3.1.86
   H(+) + NADH(2-) + trans-Tetradec-2-enoyl-[acp] <=> myristoyl-[acyl-carrier protein] + NAD(+)  (intracellular)
   Genes: BCQ_1284
   KEGG R04966

32. Octanoyl-[acyl-carrier protein]:malonyl-CoA C-acyltransferase(decarboxylating, oxoacyl- and enoyl-reducing), EC 1.3.1.9, 2.3.1.86
   H(+) + NADH(2-) + trans-Oct-2-enoyl-[acp] <=> NAD(+) + octanoyl-[acyl-carrier protein]  (intracellular)
   Genes: BCQ_1284
   KEGG R04958

33. Hexanoyl-[acyl-carrier protein]:malonyl-CoA C-acyltransferase(decarboxylating, oxoacyl- and enoyl-reducing), EC 1.3.1.9, 2.3.1.86
   H(+) + NADH(2-) + trans-Hex-2-enoyl-[acp] <=> Hexanoyl-[acp] + NAD(+)  (intracellular)
   Genes: BCQ_1284
   KEGG R04955

34. hexanoyl-[acyl-carrier protein]:malonyl-[acyl-carrier-protein] C-acyltransferase (decarboxylating), EC 2.3.1.179, 2.3.1.180, 2.3.1.41, 2.3.1.85, 2.3.1.86
   CO(2) + 3-Oxooctanoyl-[acp] + holo-[acyl-carrier protein] <=> carboxyacetyl-[acyl-carrier protein] + Hexanoyl-[acp]  (intracellular)
   Genes: BCQ_1241
   KEGG R04957

35. Hexanoyl-[acyl-carrier protein]:oxoacyl- and enoyl-reducing and thioester-hydrolysing), EC 1.3.1.10, 2.3.1.85
   H(+) + trans-Hex-2-enoyl-[acp] + NADPH <=> Hexanoyl-[acp] + NADP(+)  (intracellular)
   Genes: BCQ_1284
   KEGG R04956

36. Octanoyl-[acyl-carrier protein]:malonyl-CoA C-acyltransferase(decarboxylating, oxoacyl- and enoyl-reducing and thioester-hydrolysing), EC 1.3.1.10, 2.3.1.85
   H(+) + trans-Oct-2-enoyl-[acp] + NADPH <=> NADP(+) + octanoyl-[acyl-carrier protein]  (intracellular)
   Genes: BCQ_1284
   KEGG R04959

37. Butyryl-[acyl-carrier protein]:malonyl-CoA C-acyltransferase(decarboxylating, oxoacyl- and enoyl-reducing and thioester-hydrolysing), EC 1.3.1.10
   H(+) + But-2-enoyl-[acyl-carrier protein] + NADPH <=> Butyryl-[acp] + NADP(+)  (intracellular)
   Genes: BCQ_1284
   KEGG R04430

38. butyryl-[acyl-carrier protein]:malonyl-[acyl-carrier-protein] C-acyltransferase (decarboxylating), EC 2.3.1.179, 2.3.1.180, 2.3.1.41, 2.3.1.85, 2.3.1.86
   CO(2) + 3-Oxohexanoyl-[acp] + holo-[acyl-carrier protein] <=> carboxyacetyl-[acyl-carrier protein] + Butyryl-[acp]  (intracellular)
   Genes: BCQ_1241
   KEGG R04952

39. Butyryl-[acyl-carrier protein]:malonyl-CoA C-acyltransferase(decarboxylating, oxoacyl- and enoyl-reducing), EC 1.3.1.9, 2.3.1.86
   H(+) + NADH(2-) + But-2-enoyl-[acyl-carrier protein] <=> Butyryl-[acp] + NAD(+)  (intracellular)
   Genes: BCQ_1284
   KEGG R04429

40. Octanoyl-[acyl-carrier protein]:malonyl-[acyl-carrier-protein] C-acyltransferase (decarboxylating), EC 2.3.1.179, 2.3.1.180, 2.3.1.41, 2.3.1.85, 2.3.1.86
   CO(2) + 3-Oxodecanoyl-[acp] + holo-[acyl-carrier protein] <=> carboxyacetyl-[acyl-carrier protein] + octanoyl-[acyl-carrier protein]  (intracellular)
   Genes: BCQ_1241
   KEGG R04960

41. Malonyl-CoA:[acyl-carrier-protein] S-malonyltransferase, EC 2.3.1.0, 2.3.1.39, 2.3.1.85, 2.3.1.86
   CoA + carboxyacetyl-[acyl-carrier protein] <=> malonyl-CoA(5-) + holo-[acyl-carrier protein]  (intracellular)
   Genes: BCQ_3637
   KEGG R01626

42. Acetyl-CoA:carbon-dioxide ligase (ADP-forming), EC 6.4.1.2
   H(+) + malonyl-CoA(5-) + ADP + phosphate <=> acetyl-CoA(4-) + ATP + bicarbonate  (intracellular)
   Genes: BCQ_2426 or BCQ_2427 or BCQ_3970 or BCQ_3971 or BCQ_4404 or BCQ_4405
   KEGG R00742

43. Palmitate:CoA ligase (AMP-forming), EC 6.2.1.12, 6.2.1.3
   diphosphate(3-) + AMP + palmitoyl-CoA <=> palmitate + CoA + ATP  (intracellular)
   Genes: BCQ_1156 or BCQ_4334 or MetaCyc_GJ7M_952_MONOMER or MetaCyc_GJ7M_1143_MONOMER or MetaCyc_GJ7M_3212_MONOMER or MetaCyc_GJ7M_3412_MONOMER or MetaCyc_GJ7M_4322_MONOMER
   KEGG R01280

Genes: BCQ_1284, BCQ_2735, BCQ_5117, BCQ_1241, BCQ_0195, BCQ_1949, BCQ_3139, BCQ_3193, BCQ_3349, BCQ_3572, BCQ_3636, BCQ_4432, BCQ_1240, BCQ_1835, BCQ_3637, BCQ_1156, BCQ_4334, MetaCyc_GJ7M_952_MONOMER, MetaCyc_GJ7M_1143_MONOMER, MetaCyc_GJ7M_3212_MONOMER, MetaCyc_GJ7M_3412_MONOMER, MetaCyc_GJ7M_4322_MONOMER, BCQ_2426, BCQ_2427, BCQ_3970, BCQ_3971, BCQ_4404, BCQ_4405